One subsystem of AGORA2 Salmonella enterica subsp enterica serovar Enteritidis str 607308 9, a genome-scale metabolic model of Salmonella enterica subsp enterica serovar Enteritidis str 607308 9, version 2.01: 9 reactions and 13 genes.

reaction | equation | compartment | EC | gene rule | PMID
glutamate racemase | D-Glutamate <=> L-glutamate | cytosol | 5.1.1.3 | 891412.3.1858.peg | -
L-Alanine Transaminase | 2-Oxoglutarate + L-alanine <=> L-glutamate + Pyruvate | cytosol | 2.6.1.2 | 891412.3.685.peg | -
Glutamine Synthetase | ATP + L-glutamate + Ammonium => ADP + L-glutamine + H+ + phosphate | cytosol | 6.3.1.2 | 891412.3.1718_18.peg | -
glutaminase | L-glutamine + H2O => L-glutamate + Ammonium | cytosol | 1.4.1.13, 1.4.7.1, 3.5.1.2, 3.5.1.38, 4.3.3.6, 6.3.4.2, 6.3.5.2, 6.3.5.4, 6.3.5.5 | 891412.3.3615.peg | -
L-Glutamate:NADP+ oxidoreductase (transaminating) | 2 L-glutamate + NADP+ <=> 2-Oxoglutarate + L-glutamine + H+ + NADPH | cytosol | 1.4.1.13 | (SEEE3089_RS43800 or SEEE3089_RS37035 or SEEE3089_RS37455) and SEEE3089_RS37030 | -
4-aminobutyrate transaminase | 4-Aminobutanoate + 2-Oxoglutarate => L-glutamate + Succinic semialdehyde | cytosol | 2.6.1.19 | SEEE3089_RS43400 | -
glutamate synthase (NADH2) | 2-Oxoglutarate + L-glutamine + H+ + NADH => 2 L-glutamate + NAD+ | cytosol | 1.4.1.13 | 891412.3.2751_1.peg or 891412.3.2752_2.peg or 891412.3.2836_2.peg | -
1-pyrroline-5-carboxylate dehydrogenase | 1-Pyrroline-5-carboxylate + 2 H2O + NAD+ => L-glutamate + H+ + NADH | cytosol | 1.5.1.12 | SEEE3089_RS33140 | -
1-pyrroline-5-carboxylate dehydrogenase | L-Glutamate 5-semialdehyde + H2O + NAD+ => L-glutamate + 2 H+ + NADH | cytosol | 1.5.1.12 | SEEE3089_RS33140 | -

Subsystem: Glutamate metabolism